Pyruvate metabolism in Papillibacter cinnamivorans
Subsystem of 100176.0 (lanl/friendlyNets), a genome-scale metabolic model of Papillibacter cinnamivorans. It holds 3 reactions and 3 genes.
The model file names no subsystems; reactions are grouped by the subsystem or pathway that their identifiers have in BiGG, VMH, KEGG or MetaCyc, so a group may be only a fragment of its pathway.

- NADP + L-Malate -> NADPH + CO2 + Pyruvate in the cytosol. (S)-Malate:NADP+ oxidoreductase(oxaloacetate-decarboxylating) (EC 1.1.1.40), encoded by SMC56088.1.
- H2O + ATP + Pyruvate -> Phosphate + AMP + Phosphoenolpyruvate + 3 H+ in the cytosol. ATP:pyruvate,water phosphotransferase (EC 2.7.9.2), encoded by SMC86932.1.
- (R)-S-Lactoylglutathione <-> GSH + 2-Oxopropanal in the cytosol. (R)-S-Lactoylglutathione methylglyoxal-lyase (isomerizing) (EC 4.4.1.5), encoded by SMC75998.1.